Pathway: beta-Alanine metabolism - Arthrobacter sp. PAMC25284
KEGG pathway artc00410
Organism: Arthrobacter sp. PAMC25284 (Prokaryotes > Bacteria > Actinomycetota > Arthrobacter)
Genes are placed on KEGG's reference pathway by orthology. The organism may not use every step.
Only part of this genome's gene assignments is listed here.
Class: Metabolism > Metabolism of other amino acids

## Reactions
* beta-Alanine <=> 3-Oxopropanoate. beta-Alanine + 2-Oxoglutarate <=> 3-Oxopropanoate + L-Glutamate (R00908, EC 2.6.1.19, 2.6.1.55). Catalysed by 4-aminobutyrate aminotransferase / (S)-3-amino-2-methylpropionate transaminase / 5-aminovalerate transaminase: gabT (KY499_15075); taurine---2-oxoglutarate transaminase: KY499_12020.
* beta-Alanine => Pantothenate. ATP + (R)-Pantoate + beta-Alanine <=> AMP + Diphosphate + Pantothenate (R02473, EC 6.3.2.1). Catalysed by pantoate--beta-alanine ligase: panC (KY499_11065).
* 1,3-Diaminopropane => 3-Aminopropanal. 1,3-Diaminopropane + Oxygen + H2O <=> 3-Aminopropanal + Ammonia + Hydrogen peroxide (R03139, EC 1.4.3.21). Catalysed by primary-amine oxidase: KY499_03355.
